One subsystem of iPSC_DA (opencobra/cobratoolbox), a genome-scale metabolic model of Homo sapiens: 16 reactions and 20 genes.

reaction | equation | compartment | EC | gene rule | PMID
Adenosylmethionine Decarboxylase | H+ + S-Adenosyl-L-Methionine -> CO2 + S-Adenosylmethioninamine | cytosol | 4.1.1.50 | AMD1 | -
Arginine Decarboxylase, Mitochondrial | H+ + L-Arginine -> CO2 + Agmatine | mitochondrion | 4.1.1.19 | AZIN2 | -
5'-Methylthioadenosine Phosphorylase | Orthophosphate + 5-Methylthioadenosine -> Adenine + 5-Methylthio-5-Deoxy-D-Ribose 1-Phosphate | cytosol | 2.4.2.28 | MTAP | -
5-Methylthioribose-1-Phosphate Isomerase | 5-Methylthio-5-Deoxy-D-Ribose 1-Phosphate <-> 5-Methylthio-5-Deoxy-D-Ribulose 1-Phosphate | cytosol | 5.3.1.23 | - | -
5-Methylthio-5-Deoxy-D-Ribulose 1-Phosphate Dehydratase | 5-Methylthio-5-Deoxy-D-Ribulose 1-Phosphate -> H2O + 2,3-Diketo-5-Methylthio-1-Phosphopentane | cytosol | 4.2.1.109 | - | -
Putrescine Acetyltransferase | Acetyl Coenzyme A + Putrescine -> H+ + CoA + N-Acetylputrescine | cytosol | 2.3.1.57 | (SAT1) or (SAT2) | -
N-Acetylputrescine: Oxygen Oxireductase (Deaminating) | H2O + Oxygen + N-Acetylputrescine -> Hydrogen Peroxide + Ammonium + 4-Acetamidobutanal | cytosol | 1.4.3.4 | (MAOA) or (MAOB) | -
N4-Acetylaminobutanal:NAD+ Oxidoreductase | H2O + NAD+ + 4-Acetamidobutanal -> 2 H+ + NADH + 4-Acetamidobutanoate | cytosol | 1.2.1.3 | (ALDH1A2) or (ALDH7A1) or (ALDH1A1) or (ALDH3A2) or (ALDH1A2) or (ALDH9A1) or (ALDH1A2) | -
Trans-4-Hydroxy-L-Proline:NAD+ 5-Oxidoreductase | NAD+ + Trans-4-Hydroxy-L-Proline <-> 2 H+ + NADH + L-1-Pyrroline-3-Hydroxy-5-Carboxylate | mitochondrion | - | PYCR2 or PYCR1 | -
L-1-Pyrroline-3-Hydroxy-5-Carboxylate:NADP+ Oxidoreductase | 2 H2O + NADP+ + L-1-Pyrroline-3-Hydroxy-5-Carboxylate <-> H+ + NADPH + Erythro-4-Hydroxy-L-Glutamate | mitochondrion | 1.2.1.88 | ALDH4A1 | -
L-Erythro-4-Hydroxyglutamate:2-Oxoglutarate Aminotransferase 2, Mitochondrial | Erythro-4-Hydroxy-L-Glutamate + Oxaloacetate -> L-Aspartate + 4-Hydroxy-2-Oxoglutarate | mitochondrion | - | GOT2 | -
2-Dehydro-3-Deoxy-Phosphogluconate Aldolase, Mitochondrial | 4-Hydroxy-2-Oxoglutarate <-> Pyruvate + Glyoxylate | mitochondrion | 4.1.3.16, 4.1.3.42 | - | -
L-Erythro-4-Hydroxyglutamate:2-Oxoglutarate Aminotransferase, Mitochondrial | 2-Oxoglutarate + Erythro-4-Hydroxy-L-Glutamate -> L-Glutamate + 4-Hydroxy-2-Oxoglutarate | mitochondrion | 2.6.1.23 | GOT2 | -
Pyrroline-5-Carboxylate Reductase | 2 H+ + NADPH + 1-Pyrroline-5-Carboxylate -> NADP+ + L-Proline | cytosol | 1.5.1.2 | (PYCR2) or (PYCR3) or (PYCR1) | -
L-Proline, 2-Oxoglutarate:Oxygen Oxidoreductase (4-Hydroxylating) | Oxygen + 2-Oxoglutarate + L-Proline -> CO2 + Succinate + Trans-4-Hydroxy-L-Proline | cytosol | - | P4HA2 or P4HA1 or P4HA3 | -
HMR 4783 | Oxygen + H+ + Trans-4-Hydroxy-L-Proline -> 2 H2O + L-1-Pyrroline-3-Hydroxy-5-Carboxylate | mitochondrion | - | - | -

Subsystem: Arginine and proline metabolism